Pathway: Cobalamin transport and metabolism - Labrenzia sp. CP4
KEGG pathway lap04980
Organism: Labrenzia sp. CP4 (Prokaryotes > Bacteria > Alphaproteobacteria > Labrenzia)
Derived from the reference map by orthology, which does not show that the pathway is active here.
Only part of this genome's gene assignments is listed here.
Class: Organismal Systems > Digestive system

Interactions and regulation (reference wiring, genes placed by orthology)
  Key: -> activation, -| inhibition, => induced expression, =| repressed expression, --- binding, -+- dissociation, ..> indirect effect, -/- lost interaction, ... state change.
  ACP90_01090 [MMAB] -> Cob(II)alamin (binding/association)
  Cobamide coenzyme -> ACP90_11655 [MUT]/ACP90_11660 [MUT]

Genes
  ACP90_11360: methionine synthase [K00548; EC 2.1.1.13]
  ACP90_16135: methionine synthase I [K00548; EC 2.1.1.13]
  ACP90_17755: methyltetrahydrofolate:corrinoid methyltransferase [K00548; EC 2.1.1.13]
  ACP90_01090: cob(I)yrinic acid a c-diamide adenosyltransferase [K00798; EC 2.5.1.17]
  ACP90_11655: methylmalonyl-CoA mutase [K01847; EC 5.4.99.2]
  ACP90_11660: methylmalonyl-CoA mutase [K01847; EC 5.4.99.2]
